One subsystem of v4.1.2 (JBiaggi/GECKO), a genome-scale metabolic model of Yarrowia lipolytica: 204 reactions and 33 genes (part 3 of 3).

152. B-ketoacyl-CoA reductase (3-hydroxyicosanoyl-CoA), EC 1.1.1.330
   0.480104 prot_Q6CHP1 [cytoplasm] + H+ [endoplasmic reticulum membrane] + 3-oxoicosanoyl-CoA [endoplasmic reticulum membrane] + NADPH [endoplasmic reticulum membrane] => NADP(+) [endoplasmic reticulum membrane] + 3-hydroxyicosanoyl-CoA [endoplasmic reticulum membrane]
   Genes: YALI0A06787g
   Evidence: PMID 22345606
   Note: Reaction included due to orthology and bidirectional BLAST with S. cerevisiae gene, added by getModelFromHomology

153. B-hydroxyacyl-CoA dehydratase (trans-icos-2-enoyl-CoA), EC 4.2.1.134
   5.12827 prot_Q6C203 [cytoplasm] + 3-hydroxyicosanoyl-CoA [endoplasmic reticulum membrane] => H2O [endoplasmic reticulum membrane] + trans-icos-2-enoyl-CoA [endoplasmic reticulum membrane]
   Genes: YALI0F11935g
   Evidence: PMID 22345606
   Note: Reaction included due to orthology with S. cerevisiae gene, added by getModelFromHomology

154. B-hydroxyacyl-CoA dehydratase (trans-icos-2-enoyl-CoA) (reversible), EC 4.2.1.134
   0.0586375 prot_Q6C203 [cytoplasm] + H2O [endoplasmic reticulum membrane] + trans-icos-2-enoyl-CoA [endoplasmic reticulum membrane] => 3-hydroxyicosanoyl-CoA [endoplasmic reticulum membrane]
   Genes: YALI0F11935g
   Evidence: PMID 22345606
   Note: Reaction included due to orthology with S. cerevisiae gene, added by getModelFromHomology

155. trans-2-enoyl-CoA reductase (n-C20:0CoA), EC 1.3.1.93
   0.271681 prot_Q6CHU1 [cytoplasm] + H+ [endoplasmic reticulum membrane] + NADPH [endoplasmic reticulum membrane] + trans-icos-2-enoyl-CoA [endoplasmic reticulum membrane] => icosanoyl-CoA [endoplasmic reticulum membrane] + NADP(+) [endoplasmic reticulum membrane]
   Genes: YALI0A04983g
   Evidence: PMID 22345606
   Note: Reaction included due to orthology with S. cerevisiae gene, added by getModelFromHomology

156. elongase II or III (3-oxodocosanoyl-CoA), EC 2.3.1.199
   29.3743 prot_Q6CDY7 [cytoplasm] + malonyl-CoA [endoplasmic reticulum membrane] + H+ [endoplasmic reticulum membrane] + icosanoyl-CoA [endoplasmic reticulum membrane] => carbon dioxide [endoplasmic reticulum membrane] + coenzyme A [endoplasmic reticulum membrane] + 3-oxodocosanoyl-CoA [endoplasmic reticulum membrane]
   Genes: YALI0B20196g
   Evidence: PMID 22345606
   Note: Reaction included due to orthology and bidirectional BLAST with S. cerevisiae gene, added by getModelFromHomology

157. B-ketoacyl-CoA reductase (3-hydroxydocosanoyl-CoA), EC 1.1.1.330
   0.49908 prot_Q6CHP1 [cytoplasm] + H+ [endoplasmic reticulum membrane] + 3-oxodocosanoyl-CoA [endoplasmic reticulum membrane] + NADPH [endoplasmic reticulum membrane] => NADP(+) [endoplasmic reticulum membrane] + 3-hydroxydocosanoyl-CoA [endoplasmic reticulum membrane]
   Genes: YALI0A06787g
   Evidence: PMID 22345606
   Note: Reaction included due to orthology and bidirectional BLAST with S. cerevisiae gene, added by getModelFromHomology

158. B-hydroxyacyl-CoA dehydratase (trans-docos-2-enoyl-CoA), EC 4.2.1.134
   5.08387 prot_Q6C203 [cytoplasm] + 3-hydroxydocosanoyl-CoA [endoplasmic reticulum membrane] => H2O [endoplasmic reticulum membrane] + trans-docos-2-enoyl-CoA [endoplasmic reticulum membrane]
   Genes: YALI0F11935g
   Evidence: PMID 22345606
   Note: Reaction included due to orthology with S. cerevisiae gene, added by getModelFromHomology

159. B-hydroxyacyl-CoA dehydratase (trans-docos-2-enoyl-CoA) (reversible), EC 4.2.1.134
   6.48121 prot_Q6C203 [cytoplasm] + H2O [endoplasmic reticulum membrane] + trans-docos-2-enoyl-CoA [endoplasmic reticulum membrane] => 3-hydroxydocosanoyl-CoA [endoplasmic reticulum membrane]
   Genes: YALI0F11935g
   Evidence: PMID 22345606
   Note: Reaction included due to orthology with S. cerevisiae gene, added by getModelFromHomology

160. trans-2-enoyl-CoA reductase (n-C22:0CoA), EC 1.3.1.93
   62.8212 prot_Q6CHU1 [cytoplasm] + H+ [endoplasmic reticulum membrane] + NADPH [endoplasmic reticulum membrane] + trans-docos-2-enoyl-CoA [endoplasmic reticulum membrane] => docosanoyl-CoA [endoplasmic reticulum membrane] + NADP(+) [endoplasmic reticulum membrane]
   Genes: YALI0A04983g
   Evidence: PMID 22345606
   Note: Reaction included due to orthology with S. cerevisiae gene, added by getModelFromHomology

161. elongase II or III (3-oxotetracosanoyl-CoA), EC 2.3.1.199
   29.7356 prot_Q6CDY7 [cytoplasm] + malonyl-CoA [endoplasmic reticulum membrane] + H+ [endoplasmic reticulum membrane] + docosanoyl-CoA [endoplasmic reticulum membrane] => carbon dioxide [endoplasmic reticulum membrane] + coenzyme A [endoplasmic reticulum membrane] + 3-oxotetracosanoyl-CoA [endoplasmic reticulum membrane]
   Genes: YALI0B20196g
   Evidence: PMID 22345606
   Note: Reaction included due to orthology and bidirectional BLAST with S. cerevisiae gene, added by getModelFromHomology

162. B-ketoacyl-CoA reductase (3-hydroxytetracosanoyl-CoA), EC 1.1.1.330
   0.51724 prot_Q6CHP1 [cytoplasm] + H+ [endoplasmic reticulum membrane] + 3-oxotetracosanoyl-CoA [endoplasmic reticulum membrane] + NADPH [endoplasmic reticulum membrane] => NADP(+) [endoplasmic reticulum membrane] + 3-hydroxytetracosanoyl-CoA [endoplasmic reticulum membrane]
   Genes: YALI0A06787g
   Evidence: PMID 22345606
   Note: Reaction included due to orthology and bidirectional BLAST with S. cerevisiae gene, added by getModelFromHomology

163. B-hydroxyacyl-CoA dehydratase (trans-tetracos-2-enoyl-CoA), EC 4.2.1.134
   5.04328 prot_Q6C203 [cytoplasm] + 3-hydroxytetracosanoyl-CoA [endoplasmic reticulum membrane] => H2O [endoplasmic reticulum membrane] + trans-tetracos-2-enoyl-CoA [endoplasmic reticulum membrane]
   Genes: YALI0F11935g
   Evidence: PMID 22345606
   Note: Reaction included due to orthology with S. cerevisiae gene, added by getModelFromHomology

164. B-hydroxyacyl-CoA dehydratase (trans-tetracos-2-enoyl-CoA) (reversible), EC 4.2.1.134
   0.0586375 prot_Q6C203 [cytoplasm] + H2O [endoplasmic reticulum membrane] + trans-tetracos-2-enoyl-CoA [endoplasmic reticulum membrane] => 3-hydroxytetracosanoyl-CoA [endoplasmic reticulum membrane]
   Genes: YALI0F11935g
   Evidence: PMID 22345606
   Note: Reaction included due to orthology with S. cerevisiae gene, added by getModelFromHomology

165. trans-2-enoyl-CoA reductase (n-C24:0CoA), EC 1.3.1.93
   0.271681 prot_Q6CHU1 [cytoplasm] + H+ [endoplasmic reticulum membrane] + NADPH [endoplasmic reticulum membrane] + trans-tetracos-2-enoyl-CoA [endoplasmic reticulum membrane] => tetracosanoyl-CoA [endoplasmic reticulum membrane] + NADP(+) [endoplasmic reticulum membrane]
   Genes: YALI0A04983g
   Evidence: PMID 22345606
   Note: Reaction included due to orthology with S. cerevisiae gene, added by getModelFromHomology

166. elongase III (3-oxohexacosanoyl-CoA), EC 2.3.1.199
   30.0797 prot_Q6CDY7 [cytoplasm] + malonyl-CoA [endoplasmic reticulum membrane] + H+ [endoplasmic reticulum membrane] + tetracosanoyl-CoA [endoplasmic reticulum membrane] => carbon dioxide [endoplasmic reticulum membrane] + coenzyme A [endoplasmic reticulum membrane] + 3-oxohexacosanoyl-CoA [endoplasmic reticulum membrane]
   Genes: YALI0B20196g
   Evidence: PMID 22345606
   Note: Reaction included due to orthology and bidirectional BLAST with S. cerevisiae gene, added by getModelFromHomology

167. B-ketoacyl-CoA reductase ((S)-3-hydroxyhexacosanoyl-CoA), EC 1.1.1.330
   0.534626 prot_Q6CHP1 [cytoplasm] + H+ [endoplasmic reticulum membrane] + 3-oxohexacosanoyl-CoA [endoplasmic reticulum membrane] + NADPH [endoplasmic reticulum membrane] => NADP(+) [endoplasmic reticulum membrane] + (S)-3-hydroxyhexacosanoyl-CoA [endoplasmic reticulum membrane]
   Genes: YALI0A06787g
   Evidence: PMID 22345606
   Note: Reaction included due to orthology and bidirectional BLAST with S. cerevisiae gene, added by getModelFromHomology

168. B-hydroxyacyl-CoA dehydratase (trans-hexacos-2-enoyl-CoA), EC 4.2.1.134
   5.00931 prot_Q6C203 [cytoplasm] + (S)-3-hydroxyhexacosanoyl-CoA [endoplasmic reticulum membrane] => H2O [endoplasmic reticulum membrane] + trans-hexacos-2-enoyl-CoA [endoplasmic reticulum membrane]
   Genes: YALI0F11935g
   Evidence: PMID 22345606
   Note: Reaction included due to orthology with S. cerevisiae gene, added by getModelFromHomology

169. B-hydroxyacyl-CoA dehydratase (trans-hexacos-2-enoyl-CoA) (reversible), EC 4.2.1.134
   5.50078 prot_Q6C203 [cytoplasm] + H2O [endoplasmic reticulum membrane] + trans-hexacos-2-enoyl-CoA [endoplasmic reticulum membrane] => (S)-3-hydroxyhexacosanoyl-CoA [endoplasmic reticulum membrane]
   Genes: YALI0F11935g
   Evidence: PMID 22345606
   Note: Reaction included due to orthology with S. cerevisiae gene, added by getModelFromHomology

170. trans-2-enoyl-CoA reductase (n-C26:0CoA), EC 1.3.1.93
   70.5784 prot_Q6CHU1 [cytoplasm] + H+ [endoplasmic reticulum membrane] + NADPH [endoplasmic reticulum membrane] + trans-hexacos-2-enoyl-CoA [endoplasmic reticulum membrane] => NADP(+) [endoplasmic reticulum membrane] + hexacosanoyl-CoA [endoplasmic reticulum membrane]
   Genes: YALI0A04983g
   Evidence: PMID 22345606
   Note: Reaction included due to orthology with S. cerevisiae gene, added by getModelFromHomology

171. stearoyl-CoA desaturase (n-C18:0CoA - n-C18:1CoA), ER membrane, EC 1.14.19.1
   7.27439 prot_Q6CCW6 [cytoplasm] + H+ [endoplasmic reticulum membrane] + stearoyl-CoA [endoplasmic reticulum membrane] + oxygen [endoplasmic reticulum membrane] + NADH [endoplasmic reticulum membrane] => 2 H2O [endoplasmic reticulum membrane] + NAD [endoplasmic reticulum membrane] + oleoyl-CoA [endoplasmic reticulum membrane]
   Genes: YALI0C05951g
   Evidence: PMID 22345606
   Note: Reaction included due to orthology and bidirectional BLAST with S. cerevisiae gene, added by getModelFromHomology

172. fatty-acid--CoA ligase (octadecenoate), ER membrane (reversible), EC 6.2.1.3
   1.40732 prot_Q6C8Q3 [cytoplasm] + oleoyl-CoA [endoplasmic reticulum membrane] + AMP [endoplasmic reticulum membrane] + diphosphate [endoplasmic reticulum membrane] => coenzyme A [endoplasmic reticulum membrane] + ATP [endoplasmic reticulum membrane] + oleate [endoplasmic reticulum membrane]
   Genes: YALI0D17864g
   Evidence: PMID 22345606
   Note: Reaction included due to orthology and bidirectional BLAST with S. cerevisiae gene, added by getModelFromHomology

173. fatty-acid--CoA ligase (octadecenoate), ER membrane, EC 6.2.1.3
   733.745 prot_Q6C8Q3 [cytoplasm] + coenzyme A [endoplasmic reticulum membrane] + ATP [endoplasmic reticulum membrane] + oleate [endoplasmic reticulum membrane] => oleoyl-CoA [endoplasmic reticulum membrane] + AMP [endoplasmic reticulum membrane] + diphosphate [endoplasmic reticulum membrane]
   Genes: YALI0D17864g
   Evidence: PMID 22345606
   Note: Reaction included due to orthology and bidirectional BLAST with S. cerevisiae gene, added by getModelFromHomology

174. fatty-acid--CoA ligase (octadecanoate), ER membrane (reversible), EC 6.2.1.3
   1.40732 prot_Q6C8Q3 [cytoplasm] + stearoyl-CoA [endoplasmic reticulum membrane] + AMP [endoplasmic reticulum membrane] + diphosphate [endoplasmic reticulum membrane] => coenzyme A [endoplasmic reticulum membrane] + ATP [endoplasmic reticulum membrane] + stearate [endoplasmic reticulum membrane]
   Genes: YALI0D17864g
   Evidence: PMID 22345606
   Note: Reaction included due to orthology and bidirectional BLAST with S. cerevisiae gene, added by getModelFromHomology

175. fatty-acid--CoA ligase (octadecanoate), ER membrane, EC 6.2.1.3
   733.745 prot_Q6C8Q3 [cytoplasm] + coenzyme A [endoplasmic reticulum membrane] + ATP [endoplasmic reticulum membrane] + stearate [endoplasmic reticulum membrane] => stearoyl-CoA [endoplasmic reticulum membrane] + AMP [endoplasmic reticulum membrane] + diphosphate [endoplasmic reticulum membrane]
   Genes: YALI0D17864g
   Evidence: PMID 22345606
   Note: Reaction included due to orthology and bidirectional BLAST with S. cerevisiae gene, added by getModelFromHomology

176. palmitoyl-CoA desaturase (n-C16:0CoA - n-C16:1CoA), ER membrane, EC 1.14.19.1
   30.4928 prot_Q6CCW6 [cytoplasm] + H+ [endoplasmic reticulum membrane] + palmitoyl-CoA [endoplasmic reticulum membrane] + oxygen [endoplasmic reticulum membrane] + NADH [endoplasmic reticulum membrane] => 2 H2O [endoplasmic reticulum membrane] + palmitoleoyl-CoA [endoplasmic reticulum membrane] + NAD [endoplasmic reticulum membrane]
   Genes: YALI0C05951g
   Evidence: PMID 22345606
   Note: Reaction included due to orthology and bidirectional BLAST with S. cerevisiae gene, added by getModelFromHomology

177. fatty-acid--CoA ligase (hexadecenoate), ER membrane (reversible), EC 6.2.1.3
   1.40732 prot_Q6C8Q3 [cytoplasm] + palmitoleoyl-CoA [endoplasmic reticulum membrane] + AMP [endoplasmic reticulum membrane] + diphosphate [endoplasmic reticulum membrane] => coenzyme A [endoplasmic reticulum membrane] + ATP [endoplasmic reticulum membrane] + palmitoleate [endoplasmic reticulum membrane]
   Genes: YALI0D17864g
   Evidence: PMID 22345606
   Note: Reaction included due to orthology and bidirectional BLAST with S. cerevisiae gene, added by getModelFromHomology

178. fatty-acid--CoA ligase (hexadecenoate), ER membrane, EC 6.2.1.3
   733.745 prot_Q6C8Q3 [cytoplasm] + coenzyme A [endoplasmic reticulum membrane] + ATP [endoplasmic reticulum membrane] + palmitoleate [endoplasmic reticulum membrane] => palmitoleoyl-CoA [endoplasmic reticulum membrane] + AMP [endoplasmic reticulum membrane] + diphosphate [endoplasmic reticulum membrane]
   Genes: YALI0D17864g
   Evidence: PMID 22345606
   Note: Reaction included due to orthology and bidirectional BLAST with S. cerevisiae gene, added by getModelFromHomology

179. fatty-acid--CoA ligase (hexadecanoate), ER membrane (reversible), EC 6.2.1.3
   1.40732 prot_Q6C8Q3 [cytoplasm] + palmitoyl-CoA [endoplasmic reticulum membrane] + AMP [endoplasmic reticulum membrane] + diphosphate [endoplasmic reticulum membrane] => coenzyme A [endoplasmic reticulum membrane] + ATP [endoplasmic reticulum membrane] + palmitate [endoplasmic reticulum membrane]
   Genes: YALI0D17864g
   Evidence: PMID 22345606
   Note: Reaction included due to orthology and bidirectional BLAST with S. cerevisiae gene, added by getModelFromHomology

180. fatty-acid--CoA ligase (hexadecanoate), ER membrane, EC 6.2.1.3
   733.745 prot_Q6C8Q3 [cytoplasm] + coenzyme A [endoplasmic reticulum membrane] + ATP [endoplasmic reticulum membrane] + palmitate [endoplasmic reticulum membrane] => palmitoyl-CoA [endoplasmic reticulum membrane] + AMP [endoplasmic reticulum membrane] + diphosphate [endoplasmic reticulum membrane]
   Genes: YALI0D17864g
   Evidence: PMID 22345606
   Note: Reaction included due to orthology and bidirectional BLAST with S. cerevisiae gene, added by getModelFromHomology

181. fatty-acid--CoA ligase (tetradecanoate), ER membrane (reversible), EC 6.2.1.3
   1.40732 prot_Q6C8Q3 [cytoplasm] + myristoyl-CoA [endoplasmic reticulum membrane] + AMP [endoplasmic reticulum membrane] + diphosphate [endoplasmic reticulum membrane] => coenzyme A [endoplasmic reticulum membrane] + ATP [endoplasmic reticulum membrane] + myristate [endoplasmic reticulum membrane]
   Genes: YALI0D17864g
   Evidence: PMID 22345606
   Note: Reaction included due to orthology and bidirectional BLAST with S. cerevisiae gene, added by getModelFromHomology

182. fatty-acid--CoA ligase (tetradecanoate), ER membrane, EC 6.2.1.3
   733.745 prot_Q6C8Q3 [cytoplasm] + coenzyme A [endoplasmic reticulum membrane] + ATP [endoplasmic reticulum membrane] + myristate [endoplasmic reticulum membrane] => myristoyl-CoA [endoplasmic reticulum membrane] + AMP [endoplasmic reticulum membrane] + diphosphate [endoplasmic reticulum membrane]
   Genes: YALI0D17864g
   Evidence: PMID 22345606
   Note: Reaction included due to orthology and bidirectional BLAST with S. cerevisiae gene, added by getModelFromHomology

183. fatty-acid--CoA ligase (dodecanoate), ER membrane, EC 6.2.1.3
   733.745 prot_Q6C8Q3 [cytoplasm] + coenzyme A [endoplasmic reticulum membrane] + ATP [endoplasmic reticulum membrane] + laurate [endoplasmic reticulum membrane] => lauroyl-CoA [endoplasmic reticulum membrane] + AMP [endoplasmic reticulum membrane] + diphosphate [endoplasmic reticulum membrane]
   Genes: YALI0D17864g
   Evidence: PMID 22345606
   Note: Reaction included due to orthology and bidirectional BLAST with S. cerevisiae gene, added by getModelFromHomology

184. fatty-acid--CoA ligase (dodecanoate), ER membrane (reversible), EC 6.2.1.3
   1.40732 prot_Q6C8Q3 [cytoplasm] + lauroyl-CoA [endoplasmic reticulum membrane] + AMP [endoplasmic reticulum membrane] + diphosphate [endoplasmic reticulum membrane] => coenzyme A [endoplasmic reticulum membrane] + ATP [endoplasmic reticulum membrane] + laurate [endoplasmic reticulum membrane]
   Genes: YALI0D17864g
   Evidence: PMID 22345606
   Note: Reaction included due to orthology and bidirectional BLAST with S. cerevisiae gene, added by getModelFromHomology

185. fatty-acid--CoA ligase (dodecanoate), lipid particle, EC 6.2.1.3
   733.745 prot_Q6C8Q3 [cytoplasm] + coenzyme A [lipid particle] + ATP [lipid particle] + laurate [lipid particle] => diphosphate [lipid particle] + AMP [lipid particle] + lauroyl-CoA [lipid particle]
   Genes: YALI0D17864g
   Evidence: PMID 22345606
   Note: Reaction included due to orthology and bidirectional BLAST with S. cerevisiae gene, added by getModelFromHomology

186. fatty-acid--CoA ligase (dodecanoate), lipid particle (reversible), EC 6.2.1.3
   1.40732 prot_Q6C8Q3 [cytoplasm] + diphosphate [lipid particle] + AMP [lipid particle] + lauroyl-CoA [lipid particle] => coenzyme A [lipid particle] + ATP [lipid particle] + laurate [lipid particle]
   Genes: YALI0D17864g
   Evidence: PMID 22345606
   Note: Reaction included due to orthology and bidirectional BLAST with S. cerevisiae gene, added by getModelFromHomology

187. fatty-acid--CoA ligase (tetradecanoate), lipid particle, EC 6.2.1.3
   733.745 prot_Q6C8Q3 [cytoplasm] + coenzyme A [lipid particle] + ATP [lipid particle] + myristate [lipid particle] => diphosphate [lipid particle] + AMP [lipid particle] + myristoyl-CoA [lipid particle]
   Genes: YALI0D17864g
   Evidence: PMID 22345606
   Note: Reaction included due to orthology and bidirectional BLAST with S. cerevisiae gene, added by getModelFromHomology

188. fatty-acid--CoA ligase (tetradecanoate), lipid particle (reversible), EC 6.2.1.3
   1.40732 prot_Q6C8Q3 [cytoplasm] + diphosphate [lipid particle] + AMP [lipid particle] + myristoyl-CoA [lipid particle] => coenzyme A [lipid particle] + ATP [lipid particle] + myristate [lipid particle]
   Genes: YALI0D17864g
   Evidence: PMID 22345606
   Note: Reaction included due to orthology and bidirectional BLAST with S. cerevisiae gene, added by getModelFromHomology

189. fatty-acid--CoA ligase (hexadecanoate), lipid particle, EC 6.2.1.3
   733.745 prot_Q6C8Q3 [cytoplasm] + coenzyme A [lipid particle] + ATP [lipid particle] + palmitate [lipid particle] => diphosphate [lipid particle] + AMP [lipid particle] + palmitoyl-CoA [lipid particle]
   Genes: YALI0D17864g
   Evidence: PMID 22345606
   Note: Reaction included due to orthology and bidirectional BLAST with S. cerevisiae gene, added by getModelFromHomology

190. fatty-acid--CoA ligase (hexadecanoate), lipid particle (reversible), EC 6.2.1.3
   1.40732 prot_Q6C8Q3 [cytoplasm] + diphosphate [lipid particle] + AMP [lipid particle] + palmitoyl-CoA [lipid particle] => coenzyme A [lipid particle] + ATP [lipid particle] + palmitate [lipid particle]
   Genes: YALI0D17864g
   Evidence: PMID 22345606
   Note: Reaction included due to orthology and bidirectional BLAST with S. cerevisiae gene, added by getModelFromHomology

191. fatty-acid--CoA ligase (hexadecenoate), lipid particle, EC 6.2.1.3
   733.745 prot_Q6C8Q3 [cytoplasm] + coenzyme A [lipid particle] + ATP [lipid particle] + palmitoleate [lipid particle] => diphosphate [lipid particle] + AMP [lipid particle] + palmitoleoyl-CoA [lipid particle]
   Genes: YALI0D17864g
   Evidence: PMID 22345606
   Note: Reaction included due to orthology and bidirectional BLAST with S. cerevisiae gene, added by getModelFromHomology

192. fatty-acid--CoA ligase (hexadecenoate), lipid particle (reversible), EC 6.2.1.3
   1.40732 prot_Q6C8Q3 [cytoplasm] + diphosphate [lipid particle] + AMP [lipid particle] + palmitoleoyl-CoA [lipid particle] => coenzyme A [lipid particle] + ATP [lipid particle] + palmitoleate [lipid particle]
   Genes: YALI0D17864g
   Evidence: PMID 22345606
   Note: Reaction included due to orthology and bidirectional BLAST with S. cerevisiae gene, added by getModelFromHomology

193. fatty-acid--CoA ligase (octadecanoate), lipid particle, EC 6.2.1.3
   733.745 prot_Q6C8Q3 [cytoplasm] + coenzyme A [lipid particle] + ATP [lipid particle] + stearate [lipid particle] => diphosphate [lipid particle] + AMP [lipid particle] + stearoyl-CoA [lipid particle]
   Genes: YALI0D17864g
   Evidence: PMID 22345606
   Note: Reaction included due to orthology and bidirectional BLAST with S. cerevisiae gene, added by getModelFromHomology

194. fatty-acid--CoA ligase (octadecanoate), lipid particle (reversible), EC 6.2.1.3
   1.40732 prot_Q6C8Q3 [cytoplasm] + diphosphate [lipid particle] + AMP [lipid particle] + stearoyl-CoA [lipid particle] => coenzyme A [lipid particle] + ATP [lipid particle] + stearate [lipid particle]
   Genes: YALI0D17864g
   Evidence: PMID 22345606
   Note: Reaction included due to orthology and bidirectional BLAST with S. cerevisiae gene, added by getModelFromHomology

195. fatty-acid--CoA ligase (octadecenoate), lipid particle, EC 6.2.1.3
   733.745 prot_Q6C8Q3 [cytoplasm] + coenzyme A [lipid particle] + ATP [lipid particle] + oleate [lipid particle] => diphosphate [lipid particle] + AMP [lipid particle] + oleoyl-CoA [lipid particle]
   Genes: YALI0D17864g
   Evidence: PMID 22345606
   Note: Reaction included due to orthology and bidirectional BLAST with S. cerevisiae gene, added by getModelFromHomology

196. fatty-acid--CoA ligase (octadecenoate), lipid particle (reversible), EC 6.2.1.3
   1.40732 prot_Q6C8Q3 [cytoplasm] + diphosphate [lipid particle] + AMP [lipid particle] + oleoyl-CoA [lipid particle] => coenzyme A [lipid particle] + ATP [lipid particle] + oleate [lipid particle]
   Genes: YALI0D17864g
   Evidence: PMID 22345606
   Note: Reaction included due to orthology and bidirectional BLAST with S. cerevisiae gene, added by getModelFromHomology

197. fatty-acid--CoA ligase (arachidate), cell envelope, EC 6.2.1.3
   733.745 prot_Q6C8Q3 [cytoplasm] + ATP [cell envelope] + coenzyme A [cell envelope] + arachidate [cell envelope] => AMP [cell envelope] + diphosphate [cell envelope] + icosanoyl-CoA [cell envelope]
   Genes: YALI0D17864g
   Evidence: PMID 22345606
   Note: Reaction included due to orthology and bidirectional BLAST with S. cerevisiae gene, added by getModelFromHomology

198. fatty-acid--CoA ligase (arachidate), cell envelope (reversible), EC 6.2.1.3
   1.40732 prot_Q6C8Q3 [cytoplasm] + AMP [cell envelope] + diphosphate [cell envelope] + icosanoyl-CoA [cell envelope] => ATP [cell envelope] + coenzyme A [cell envelope] + arachidate [cell envelope]
   Genes: YALI0D17864g
   Evidence: PMID 22345606
   Note: Reaction included due to orthology and bidirectional BLAST with S. cerevisiae gene, added by getModelFromHomology

199. fatty-acid--CoA ligase (behenate), cell envelope, EC 6.2.1.3
   733.745 prot_Q6C8Q3 [cytoplasm] + ATP [cell envelope] + coenzyme A [cell envelope] + behenate [cell envelope] => AMP [cell envelope] + diphosphate [cell envelope] + docosanoyl-CoA [cell envelope]
   Genes: YALI0D17864g
   Evidence: PMID 22345606
   Note: Reaction included due to orthology and bidirectional BLAST with S. cerevisiae gene, added by getModelFromHomology

200. fatty-acid--CoA ligase (behenate), cell envelope (reversible), EC 6.2.1.3
   1.40732 prot_Q6C8Q3 [cytoplasm] + AMP [cell envelope] + diphosphate [cell envelope] + docosanoyl-CoA [cell envelope] => ATP [cell envelope] + coenzyme A [cell envelope] + behenate [cell envelope]
   Genes: YALI0D17864g
   Evidence: PMID 22345606
   Note: Reaction included due to orthology and bidirectional BLAST with S. cerevisiae gene, added by getModelFromHomology

201. fatty-acid--CoA ligase (lignoceric acid), cell envelope, EC 6.2.1.3
   733.745 prot_Q6C8Q3 [cytoplasm] + ATP [cell envelope] + coenzyme A [cell envelope] + lignoceric acid [cell envelope] => AMP [cell envelope] + diphosphate [cell envelope] + tetracosanoyl-CoA [cell envelope]
   Genes: YALI0D17864g
   Evidence: PMID 22345606
   Note: Reaction included due to orthology and bidirectional BLAST with S. cerevisiae gene, added by getModelFromHomology

202. fatty-acid--CoA ligase (lignoceric acid), cell envelope (reversible), EC 6.2.1.3
   1.40732 prot_Q6C8Q3 [cytoplasm] + AMP [cell envelope] + diphosphate [cell envelope] + tetracosanoyl-CoA [cell envelope] => ATP [cell envelope] + coenzyme A [cell envelope] + lignoceric acid [cell envelope]
   Genes: YALI0D17864g
   Evidence: PMID 22345606
   Note: Reaction included due to orthology and bidirectional BLAST with S. cerevisiae gene, added by getModelFromHomology

203. fatty-acid--CoA ligase (cerotic acid), cell envelope, EC 6.2.1.3
   733.745 prot_Q6C8Q3 [cytoplasm] + ATP [cell envelope] + coenzyme A [cell envelope] + cerotic acid [cell envelope] => AMP [cell envelope] + diphosphate [cell envelope] + hexacosanoyl-CoA [cell envelope]
   Genes: YALI0D17864g
   Evidence: PMID 22345606
   Note: Reaction included due to orthology and bidirectional BLAST with S. cerevisiae gene, added by getModelFromHomology

204. fatty-acid--CoA ligase (cerotic acid), cell envelope (reversible), EC 6.2.1.3
   1.40732 prot_Q6C8Q3 [cytoplasm] + AMP [cell envelope] + diphosphate [cell envelope] + hexacosanoyl-CoA [cell envelope] => ATP [cell envelope] + coenzyme A [cell envelope] + cerotic acid [cell envelope]
   Genes: YALI0D17864g
   Evidence: PMID 22345606
   Note: Reaction included due to orthology and bidirectional BLAST with S. cerevisiae gene, added by getModelFromHomology

Subsystem: Fatty acid metabolism